SRR9275155.asm1 (Gibbons-Lab/2021_microbiome_course_data): Transport, Outer Membrane Porin
Organism: an organism or community that the file does not name
108 reactions and 4 genes.
The model file names no subsystems; reactions are grouped by the subsystem or pathway that their identifiers have in BiGG, VMH, KEGG or MetaCyc, so a group may be only a fragment of its pathway.

1. 3AMP transport via diffusion (extracellular to periplasm) (3AMPtex)
   3 AMP [extracellular space] ⇌ 3 AMP [periplasm]
   MetaNetX MNXR94857

2. 3CMP transport via diffusion (extracellular to periplasm) (3CMPtex)
   3 CMP [extracellular space] ⇌ 3 CMP [periplasm]
   MetaNetX MNXR94861

3. LalaDgluMdap (tripeptide) transport via diffusion (extracellular to periplasm) (3PEPTtex)
   L-alanine-D-glutamate-meso-2,6-diaminoheptanedioate [extracellular space] ⇌ L-alanine-D-glutamate-meso-2,6-diaminoheptanedioate [periplasm]
   MetaNetX MNXR94971

4. N-Acetyl-D-glucosamine transport via diffusion (extracellular to periplasm) (ACGAtex)
   N-Acetyl-D-glucosamine [extracellular space] ⇌ N-Acetyl-D-glucosamine [periplasm]
   MetaNetX MNXR95252

5. Acetate transport via diffusion (extracellular to periplasm) (ACtex)
   Acetate [extracellular space] ⇌ Acetate [periplasm]
   Genes: k141_46_99
   Rhea 27814, 27815; MetaNetX MNXR95431

6. Adenine transport via diffusion (extracellular to periplasm) (ADEtex)
   Adenine [extracellular space] ⇌ Adenine [periplasm]
   MetaNetX MNXR95445

7. AEP transport via diffusion extracellular to periplasm (AEPtex)
   2-Aminoethylphosphonate [extracellular space] ⇌ 2-Aminoethylphosphonate [periplasm]
   MetaNetX MNXR95499

8. D-alanyl-D-alanine (DalaDala) transport via diffusion (extracellular to periplasm) (ALAALAtex)
   D-Alanyl-D-alanine [extracellular space] ⇌ D-Alanyl-D-alanine [periplasm]
   MetaNetX MNXR95679

9. L-alanine transport via diffusion (extracellular to periplasm) (ALAtex)
   L-Alanine [extracellular space] ⇌ L-Alanine [periplasm]
   MetaNetX MNXR95706

10. GlcNAc-anhMurNAc transport via diffusion (extracellular to periplasm) (ANHGMtex)
   N-Acetyl-D-glucosamine(anhydrous)N-Acetylmuramic acid [extracellular space] ⇌ N-Acetyl-D-glucosamine(anhydrous)N-Acetylmuramic acid [periplasm]
   MetaNetX MNXR95839

11. L-arabinose transport via diffusion (extracellular to periplasm) (ARBtex)
   L-Arabinose [extracellular space] ⇌ L-Arabinose [periplasm]
   MetaNetX MNXR95913

12. L-arginine transport via diffusion (extracellular to periplasm) (ARGtex)
   L-Arginine [extracellular space] ⇌ L-Arginine [periplasm]
   Rhea 32143, 32144; MetaNetX MNXR95951

13. L-asparagine transport via diffusion (extracellular to periplasm) (ASNtex)
   L-Asparagine [extracellular space] ⇌ L-Asparagine [periplasm]
   MetaNetX MNXR96069

14. Butyrate transport via diffusion (extracellular to periplasm) (BUTtex)
   Butyrate (n-C4:0) [extracellular space] ⇌ Butyrate (n-C4:0) [periplasm]
   Genes: k141_46_99
   MetaNetX MNXR96352

15. Calcium (Ca+2) transport via diffusion (extracellular to periplasm) (CA2tex), EC 3.6.3.8
   Calcium [extracellular space] ⇌ Calcium [periplasm]
   Genes: k141_46_99
   Rhea 29671, 29672; MetaNetX MNXR96436

16. Cadmium (Cd+2) transport via diffusion (extracellular to periplasm) (CD2tex)
   Cadmium [extracellular space] ⇌ Cadmium [periplasm]
   Genes: k141_46_99
   Rhea 28707, 28708; MetaNetX MNXR96499

17. Choline transport via diffusion (extracellular to periplasm) (CHLtex)
   Choline [extracellular space] ⇌ Choline [periplasm]
   Rhea 32751, 32752; MetaNetX MNXR96693

18. Cellobiose transport transport via diffusion extracellular to periplasm (CLBtex)
   Cellobiose [extracellular space] ⇌ Cellobiose [periplasm]
   MetaNetX MNXR96760

19. Chloride (Cl-1) transport via diffusion (extracellular to periplasm) (CLtex)
   Chloride [extracellular space] ⇌ Chloride [periplasm]
   Genes: k141_46_99
   Rhea 29823, 29824; MetaNetX MNXR96797

20. Chloramphenicol transport via diffusion (extracellular to periplasm) (CMtex)
   Chloramphenicol [extracellular space] ⇌ Chloramphenicol [periplasm]
   Rhea 35287, 35288; MetaNetX MNXR96808

21. CO2 transport via diffusion (extracellular to periplasm) (CO2tex)
   CO2 [extracellular space] ⇌ CO2 [periplasm]
   Genes: k141_46_99 (can also be spontaneous)
   MetaNetX MNXR96810

22. Cobalt (Co+2) transport via diffusion (extracellular to periplasm) (COBALT2tex)
   Co2+ [extracellular space] ⇌ Co2+ [periplasm]
   Genes: k141_46_99
   Rhea 28578, 28579; MetaNetX MNXR96821

23. L-carnitine transport via diffusion (extracellular to periplasm) (CRNtex)
   L-Carnitine [extracellular space] ⇌ L-Carnitine [periplasm]
   Rhea 34959, 34960; MetaNetX MNXR96906

24. Copper (Cu+2) transport via diffusion (extracellular to periplasm) (CU2tex)
   Copper [extracellular space] ⇌ Copper [periplasm]
   Genes: k141_46_99
   Rhea 28703, 28704; MetaNetX MNXR96951

25. 1,5-Diaminopentane transport via diffusion (extracellular to periplasm) (DAPtex)
   1,5-Diaminopentane [extracellular space] ⇌ 1,5-Diaminopentane [periplasm]
   MetaNetX MNXR97147

26. Decanoate transport via diffusion (extracellular to periplasm) (DCAtex)
   Decanoate (n-C10:0) [extracellular space] ⇌ Decanoate (n-C10:0) [periplasm]
   MetaNetX MNXR97181

27. Deoxyguanosine transport via diffusion (extracellular to periplasm) (DGSNtex)
   Deoxyguanosine [extracellular space] ⇌ Deoxyguanosine [periplasm]
   MetaNetX MNXR97324

28. Deoxyinosine transport via diffusion (extracellular to periplasm) (DINStex)
   Deoxyinosine [extracellular space] ⇌ Deoxyinosine [periplasm]
   MetaNetX MNXR97466

29. Doxorubicin transport via diffusion (extracellular to periplasm) (DOXRBCNtex)
   Doxorubicin [extracellular space] ⇌ Doxorubicin [periplasm]
   Rhea 35079, 35080; MetaNetX MNXR97760

30. Deoxyribose transport via diffusion extracellular to periplasm (DRIBtex)
   Deoxyribose [extracellular space] ⇌ Deoxyribose [periplasm]
   MetaNetX MNXR97783

31. D-lactate transport via diffusion (extracellular to periplasm) (D_LACtex)
   D-Lactate [extracellular space] ⇌ D-Lactate [periplasm]
   MetaNetX MNXR97840

32. Ethanolamine transport via diffusion (extracellular) (ETHAtex)
   Ethanolamine [extracellular space] ⇌ Ethanolamine [periplasm]
   Rhea 32747, 32748; MetaNetX MNXR97974

33. Ethanol transport via diffusion (extracellular to periplasm) (ETOHtex)
   Ethanol [extracellular space] ⇌ Ethanol [periplasm]
   Genes: k141_46_99
   Rhea 35267, 35268; MetaNetX MNXR97980

34. Iron (II) transport via diffusion (extracellular to periplasm) (FE2tex)
   Fe2+ [extracellular space] ⇌ Fe2+ [periplasm]
   Genes: k141_169_3 or k141_46_99
   Rhea 28486, 28487; MetaNetX MNXR99505

35. Iron (III) transport via diffusion (extracellular to periplasm) (FE3tex)
   Iron (Fe3+) [extracellular space] ⇌ Iron (Fe3+) [periplasm]
   Genes: k141_46_99
   Rhea 34971, 34972; MetaNetX MNXR99522

36. Formate transport via diffusion (extracellular to periplasm) (FORtex)
   Formate [extracellular space] ⇌ Formate [periplasm]
   Genes: k141_46_99
   Rhea 29679, 29680; MetaNetX MNXR99620

37. D-fructose transport via diffusion (extracellular to periplasm) (FRUtex)
   D-Fructose [extracellular space] ⇌ D-Fructose [periplasm]
   MetaNetX MNXR99663

38. L-fucose transport via diffusion (extracellular to periplasm) (FUCtex)
   L-Fucose [extracellular space] ⇌ L-Fucose [periplasm]
   MetaNetX MNXR99704

39. Fusidic acid transport via diffusion (extracellular to periplasm) (FUSAtex)
   Fusidic acid [extracellular space] ⇌ Fusidic acid [periplasm]
   Rhea 35103, 35104; MetaNetX MNXR99717

40. Glycero-3-phosphoethanolamine transport via diffusion (extracellular to periplasm) (G3PEtex)
   Sn-Glycero-3-phosphoethanolamine [extracellular space] ⇌ Sn-Glycero-3-phosphoethanolamine [periplasm]
   MetaNetX MNXR99884

41. Glycerophoglycerol transport via diffusion (extracellular to periplasm) (G3PGtex)
   Glycerophosphoglycerol [extracellular space] ⇌ Glycerophosphoglycerol [periplasm]
   MetaNetX MNXR99886

42. Beta D-galactose transport via diffusion (extracellular to periplasm) (GALBDtex)
   Beta D-Galactose [extracellular space] ⇌ Beta D-Galactose [periplasm]
   MetaNetX MNXR99953

43. D-galactarte transport via diffusion (extracellular to periplasm) (GALCTtex)
   D-Galactarate [extracellular space] ⇌ D-Galactarate [periplasm]
   Rhea 28478, 28479; MetaNetX MNXR99963

44. D-glucuronat transport via diffusion (extracellular to periplasm) (GLCURtex)
   D-Glucuronate [extracellular space] ⇌ D-Glucuronate [periplasm]
   Genes: k141_46_99
   MetaNetX MNXR100235

45. L-glutamine transport via diffusion (extracellular to periplasm) (GLNtex)
   L-Glutamine [extracellular space] ⇌ L-Glutamine [periplasm]
   MetaNetX MNXR100259

46. Glycine betaine transport via diffusion (extracellular to periplasm) (GLYBtex)
   Glycine betaine [extracellular space] ⇌ Glycine betaine [periplasm]
   Rhea 28943, 28944; MetaNetX MNXR100317

47. Glycolate transport via diffusion (extracellular to periplasm) (GLYCLTtex)
   Glycolate [extracellular space] ⇌ Glycolate [periplasm]
   Rhea 29447, 29448; MetaNetX MNXR100333

48. Glycerol transport via diffusion (extracellular to periplasm) (GLYCtex)
   Glycerol [extracellular space] ⇌ Glycerol [periplasm]
   Genes: k141_46_99
   Rhea 29675, 29676; MetaNetX MNXR100343

49. Guanosine transport via diffusion (extracellular to periplasm) (GSNtex)
   Guanosine [extracellular space] ⇌ Guanosine [periplasm]
   MetaNetX MNXR100433

50. H2O transport via diffusion (extracellular to periplasm) (H2Otex)
   H2O [extracellular space] ⇌ H2O [periplasm]
   Genes: k141_46_99 (can also be spontaneous)
   Rhea 29667, 29668; MetaNetX MNXR98641

51. Hydrogen transport via diffusion (extracellular to periplasm) (H2tex)
   Hydrogen [extracellular space] ⇌ Hydrogen [periplasm]
   Genes: k141_46_99
   MetaNetX MNXR100495

52. L-histidine transport via diffusion (extracellular to periplasm) (HIStex)
   L-Histidine [extracellular space] ⇌ L-Histidine [periplasm]
   MetaNetX MNXR100649

53. Hexanoate transport via diffusion (extracellular to periplasm) (HXAtex)
   Hexanoate (n-C6:0) [extracellular space] ⇌ Hexanoate (n-C6:0) [periplasm]
   MetaNetX MNXR100750

54. Hypoxanthine transport via diffusion (extracellular to periplasm) (HYXNtex)
   Hypoxanthine [extracellular space] ⇌ Hypoxanthine [periplasm]
   Genes: k141_46_99
   MetaNetX MNXR100749

55. Proton transport via diffusion (extracellular to periplasm) (Htex)
   H+ [extracellular space] ⇌ H+ [periplasm]
   Genes: k141_46_99
   Rhea 34979, 34980; MetaNetX MNXR100765

56. L-isoleucine transport via diffusion (extracellular to periplasm) (ILEtex)
   L-Isoleucine [extracellular space] ⇌ L-Isoleucine [periplasm]
   Genes: k141_46_99
   MetaNetX MNXR100824

57. Indole transport via diffusion (extracellular to periplasm) (INDOLEtex)
   Indole [extracellular space] ⇌ Indole [periplasm]
   MetaNetX MNXR100836

58. Potassium transport via diffusion (extracellular to periplasm) (Ktex)
   Potassium [extracellular space] ⇌ Potassium [periplasm]
   Genes: k141_46_99
   Rhea 29463, 29464; MetaNetX MNXR100950

59. L-alanyl-L-glutamate transport via diffusion (extracellular to periplasm) (LALALGLUtex)
   L-alanine-L-glutamate [extracellular space] ⇌ L-alanine-L-glutamate [periplasm]
   Rhea 35135, 35136; MetaNetX MNXR101005

60. Lactose transport via diffusion (extracellular to periplasm) (LCTStex)
   Lactose [extracellular space] ⇌ Lactose [periplasm]
   MetaNetX MNXR101027

61. L-leucine transport via diffusion (extracellular to periplasm) (LEUtex)
   L-Leucine [extracellular space] ⇌ L-Leucine [periplasm]
   Genes: k141_46_99
   MetaNetX MNXR101057

62. L-lysine transport via diffusion (extracellular to periplasm) (LYStex)
   L-Lysine [extracellular space] ⇌ L-Lysine [periplasm]
   Genes: k141_46_99
   MetaNetX MNXR101269

63. L-Lyxose transport via diffusion (extracellular to periplasm) (LYXtex)
   L-Lyxose [extracellular space] ⇌ L-Lyxose [periplasm]
   MetaNetX MNXR101272

64. L-lactate transport via diffusion (extracellular to periplasm) (L_LACtex)
   L-Lactate [extracellular space] ⇌ L-Lactate [periplasm]
   Rhea 34987, 34988; MetaNetX MNXR100999

65. D-mannose transport via diffusion (extracellular to periplasm) (MANtex)
   D-Mannose [extracellular space] ⇌ D-Mannose [periplasm]
   MetaNetX MNXR101402

66. Melibiose transport via diffusion (extracellular to periplasm) (MELIBtex)
   Melibiose [extracellular space] ⇌ Melibiose [periplasm]
   MetaNetX MNXR138589

67. Methanol transport via diffusion (extracellular to periplasm) (MEOHtex)
   Methanol [extracellular space] ⇌ Methanol [periplasm]
   Genes: k141_46_99 (can also be spontaneous)
   Rhea 34871, 34872; MetaNetX MNXR101464

68. L-methionine transport via diffusion (extracellular to periplasm) (METtex)
   L-Methionine [extracellular space] ⇌ L-Methionine [periplasm]
   MetaNetX MNXR101493

69. Magnesium (Mg+2) transport via diffusion (extracellular to periplasm) (MG2tex)
   Magnesium [extracellular space] ⇌ Magnesium [periplasm]
   Genes: k141_139_29 or k141_46_99
   Rhea 29827, 29828; MetaNetX MNXR101507

70. Manganese (Mn+2) transport via diffusion (extracellular to periplasm) (MNtex)
   Manganese [extracellular space] ⇌ Manganese [periplasm]
   Genes: k141_46_99
   Rhea 28699, 28700; MetaNetX MNXR101670

71. Molybdate transport via diffusion (extracellular to periplasm) (MOBDtex)
   Molybdate [extracellular space] ⇌ Molybdate [periplasm]
   Genes: k141_46_99
   Rhea 34907, 34908; MetaNetX MNXR101690

72. Methanesulfonate transport via diffusion (extracellular to periplasm) (MSO3tex)
   Methanesulfonate [extracellular space] ⇌ Methanesulfonate [periplasm]
   Genes: k141_46_99
   MetaNetX MNXR101742

73. Sodium transport via diffusion (extracellular to periplasm) (NAtex)
   Sodium [extracellular space] ⇌ Sodium [periplasm]
   Genes: k141_46_99
   Rhea 34963, 34964; MetaNetX MNXR101804

74. Ammonia transport via diffusion (extracellular to periplasm) (NH4tex)
   Ammonium [extracellular space] ⇌ Ammonium [periplasm]
   Genes: k141_46_99 (can also be spontaneous)
   Rhea 28747, 28748; MetaNetX MNXR101950

75. Nickel transport via diffusion (extracellular to periplasm) (NI2tex)
   Nickel [extracellular space] ⇌ Nickel [periplasm]
   Genes: k141_46_99
   Rhea 29831, 29832; MetaNetX MNXR101958

76. Nitrite transport via diffusion (extracellular to periplasm) (NO2tex)
   Nitrite [extracellular space] ⇌ Nitrite [periplasm]
   Genes: k141_46_99
   Rhea 28983, 28984; MetaNetX MNXR101912

77. Nitrate transport via diffusion (extracellular to periplasm) (NO3tex)
   Nitrate [extracellular space] ⇌ Nitrate [periplasm]
   Genes: k141_46_99
   Rhea 34923, 34924; MetaNetX MNXR101992

78. Oxygen transport via diffusion (extracellular to periplasm) (O2tex)
   O2 [extracellular space] ⇌ O2 [periplasm]
   Genes: none (spontaneous)
   MetaNetX MNXR102090

79. Octanoate transport via diffusion (extracellular to periplasm) (OCTAtex)
   Octanoate (n-C8:0) [extracellular space] ⇌ Octanoate (n-C8:0) [periplasm]
   Rhea 29759, 29760; MetaNetX MNXR99126

80. Ornithine transport via diffusion (extracellular to periplasm) (ORNtex)
   Ornithine [extracellular space] ⇌ Ornithine [periplasm]
   MetaNetX MNXR102223

81. Phenethylamine transport via diffusion (extracellular to periplasm) (PEAMNtex)
   Phenethylamine [extracellular space] ⇌ Phenethylamine [periplasm]
   Rhea 29743, 29744; MetaNetX MNXR102462

82. Phosphate transport via diffusion (extracellular to periplasm) (PItex)
   Phosphate [extracellular space] ⇌ Phosphate [periplasm]
   Genes: k141_46_99
   Rhea 32823, 32824; MetaNetX MNXR102871

83. Propionate transport via diffusion (PPAtex)
   Propionate (n-C3:0) [extracellular space] ⇌ Propionate (n-C3:0) [periplasm]
   Genes: k141_46_99
   MetaNetX MNXR103094

84. L-Prolinylglycine transport via diffusion (extracellular to periplasm) (PROGLYtex)
   L-Prolinylglycine [extracellular space] ⇌ L-Prolinylglycine [periplasm]
   MetaNetX MNXR103191

85. L-proline transport via diffusion (extracellular to periplasm) (PROtex)
   L-Proline [extracellular space] ⇌ L-Proline [periplasm]
   MetaNetX MNXR103213

86. Putrescine transport via diffusion (extracellular to periplasm) (PTRCtex)
   Putrescine [extracellular space] ⇌ Putrescine [periplasm]
   MetaNetX MNXR103339

87. Pyruvate transport via diffusion (extracellular to periplasm) (PYRtex)
   Pyruvate [extracellular space] ⇌ Pyruvate [periplasm]
   Genes: k141_46_99
   MetaNetX MNXR103384

88. Ribose transport via diffusion (extracellular to periplasm) (RIBtex)
   D-Ribose [extracellular space] ⇌ D-Ribose [periplasm]
   MetaNetX MNXR104036

89. L-rhamnose transport via diffusion (extracellular to periplasm) (RMNtex)
   L-Rhamnose [extracellular space] ⇌ L-Rhamnose [periplasm]
   Rhea 34995, 34996; MetaNetX MNXR104042

90. Selenate transport via diffusion (extracellular to periplasm) (SELtex)
   Selenate [extracellular space] ⇌ Selenate [periplasm]
   Rhea 34887, 34888; MetaNetX MNXR104327

91. Selenite transport via diffusion (extracellular to periplasm) (SLNTtex)
   Selenite [extracellular space] ⇌ Selenite [periplasm]
   Rhea 34891, 34892; MetaNetX MNXR104325

92. Sulfite transport via diffusion (extracellular to periplasm) (SO3tex)
   Sulfite [extracellular space] ⇌ Sulfite [periplasm]
   Genes: k141_46_99
   MetaNetX MNXR104460

93. Sulfate transport via diffusion (extracellular to periplasm) (SO4tex)
   Sulfate [extracellular space] ⇌ Sulfate [periplasm]
   Genes: k141_46_99 or k141_47_40
   Rhea 34983, 34984; MetaNetX MNXR104469

94. Spermidine transport via diffusion (extracellular to periplasm) (SPMDtex)
   Spermidine [extracellular space] ⇌ Spermidine [periplasm]
   Rhea 35039, 35040; MetaNetX MNXR104495

95. Sucrose transport transport via diffusion (extracellular to periplasm) (SUCRtex)
   Sucrose [extracellular space] ⇌ Sucrose [periplasm]
   MetaNetX MNXR104641

96. Taurine transport via diffusion (extracellular to periplasm) (TAURtex)
   Taurine [extracellular space] ⇌ Taurine [periplasm]
   Genes: k141_46_99
   MetaNetX MNXR104733

97. Thymidine transport via diffusion (extracellular to periplasm) (THMDtex)
   Thymidine [extracellular space] ⇌ Thymidine [periplasm]
   MetaNetX MNXR104821

98. L-threonine transport via diffusion (extracellular to periplasm) (THRtex)
   L-Threonine [extracellular space] ⇌ L-Threonine [periplasm]
   Rhea 35019, 35020; MetaNetX MNXR104852

99. Trehalose transport via diffusion (extracellular to periplasm) (TREtex)
   Trehalose [extracellular space] ⇌ Trehalose [periplasm]
   Rhea 17629, 17630; MetaNetX MNXR104933

100. Thiosulfate transport via diffusion (extracellular to periplasm) (TSULtex)
   Thiosulfate [extracellular space] ⇌ Thiosulfate [periplasm]
   Genes: k141_46_99
   Rhea 32807, 32808; MetaNetX MNXR104966

101. Tetracycline transport via diffusion (extracellular to periplasm) (TTRCYCtex)
   Tetracycline [extracellular space] ⇌ Tetracycline [periplasm]
   Rhea 35239, 35240; MetaNetX MNXR104976

102. Uric acid transport (URATEtex)
   Urate [extracellular space] ⇌ Urate [periplasm]

103. Uracil transport via diffusion (extracellular to periplasm) (URAtex)
   Uracil [extracellular space] ⇌ Uracil [periplasm]
   Rhea 27318, 27319; MetaNetX MNXR105147

104. L-valine transport via diffusion (extracellular to periplasm) (VALtex)
   L-Valine [extracellular space] ⇌ L-Valine [periplasm]
   Genes: k141_46_99
   Rhea 29703, 29704; MetaNetX MNXR105190

105. Xanthine transport via diffusion (extracellular to periplasm) (XANtex)
   Xanthine [extracellular space] ⇌ Xanthine [periplasm]
   MetaNetX MNXR105226

106. Xanthosine transport via diffusion (extracellular to periplasm) (XTSNtex)
   Xanthosine [extracellular space] ⇌ Xanthosine [periplasm]
   MetaNetX MNXR105247

107. D-xylose transport via diffusion (extracellular to periplasm) (XYLtex)
   D-Xylose [extracellular space] ⇌ D-Xylose [periplasm]
   MetaNetX MNXR105270

108. Zinc (Zn+2) transport via diffusion (extracellular to periplasm) (Zn2tex)
   Zinc [extracellular space] ⇌ Zinc [periplasm]
   Genes: k141_46_99
   Rhea 29351, 29352; MetaNetX MNXR105280